# Cardiolipin Biosynthesis CL(16:0/22:5(4Z,7Z,10Z,13Z,16Z)/22:5(4Z,7Z,10Z,13Z,16Z)/18:1(9Z)) (SMP0092849, PW093870)

Organism: Rattus norvegicus
Category: Metabolic

## Reactions
1. NADH + Dihydroxyacetone phosphate + Hydrogen Ion => NAD + Glycerol 3-phosphate; catalyst: Glycerol-3-phosphate dehydrogenase [NAD(+)], cytoplasmic (Gpd1l)
2. Palmityl-CoA + Glycerol 3-phosphate => Coenzyme A + LPA(16:0/0:0); catalyst: Glycerol-3-phosphate acyltransferase 2, mitochondrial (Gpat2)
3. Osbondoyl-CoA + LPA(16:0/0:0) => Coenzyme A + PA(16:0/22:5(4Z,7Z,10Z,13Z,16Z)); catalyst: 1-acylglycerol-3-phosphate O-acyltransferase 1
4. Transport: PA(16:0/22:5(4Z,7Z,10Z,13Z,16Z)) [Mitochondrial Outer Membrane] => PA(16:0/22:5(4Z,7Z,10Z,13Z,16Z)) [Mitochondrial Inner Membrane]
5. PA(16:0/22:5(4Z,7Z,10Z,13Z,16Z)) + Cytidine triphosphate => CDP-DG(16:0/22:5(4Z,7Z,10Z,13Z,16Z)) + Pyrophosphate; catalyst: Phosphatidate cytidylyltransferase (Cds2); EC 2.7.7.41
6. CDP-DG(16:0/22:5(4Z,7Z,10Z,13Z,16Z)) + Glycerol 3-phosphate => Cytidine monophosphate + PGP(16:0/22:5(4Z,7Z,10Z,13Z,16Z)); catalyst: CDP-diacylglycerol--glycerol-3-phosphate 3-phosphatidyltransferase (Pgs1); EC 2.7.8.5
7. Water + PGP(16:0/22:5(4Z,7Z,10Z,13Z,16Z)) => PG(16:0/22:5(4Z,7Z,10Z,13Z,16Z)) + Phosphate; catalyst: Phosphatidylglycerophosphatase and protein-tyrosine phosphatase 1 (Ptpmt1)
8. CDP-DG(22:5(4Z,7Z,10Z,13Z,16Z)/18:1(9Z)) + PG(16:0/22:5(4Z,7Z,10Z,13Z,16Z)) => Cytidine monophosphate + CL(16:0/22:5(4Z,7Z,10Z,13Z,16Z)/22:5(4Z,7Z,10Z,13Z,16Z)/18:1(9Z)); catalyst: Cardiolipin synthase (CMP-forming) (Crls1)

## Linked pathways
Glycolysis via Dihydroxyacetone phosphate

## Proteins
Phosphatidate cytidylyltransferase (Cds2, G3V8W2); Phosphatidylglycerophosphatase and protein-tyrosine phosphatase 1 (Ptpmt1, G3V7B6); CDP-diacylglycerol--glycerol-3-phosphate 3-phosphatidyltransferase (Pgs1, D4A5W8); Cardiolipin synthase (CMP-forming) (Crls1, Q5U2V5); Glycerol-3-phosphate dehydrogenase [NAD(+)] (Gpd1l, D3ZAP9); Glycerol-3-phosphate acyltransferase 2, mitochondrial (Gpat2, D3ZI76); 1-acylglycerol-3-phosphate O-acyltransferase 1

## Metabolites
CDP-DG(16:0/22:5(4Z,7Z,10Z,13Z,16Z)); CDP-DG(22:5(4Z,7Z,10Z,13Z,16Z)/18:1(9Z)); CL(16:0/22:5(4Z,7Z,10Z,13Z,16Z)/22:5(4Z,7Z,10Z,13Z,16Z)/18:1(9Z)); Coenzyme A; Cytidine monophosphate; Cytidine triphosphate; Dihydroxyacetone phosphate; Glycerol 3-phosphate; Hydrogen Ion; LPA(16:0/0:0); NAD; NADH; Osbondoyl-CoA; PA(16:0/22:5(4Z,7Z,10Z,13Z,16Z)); PG(16:0/22:5(4Z,7Z,10Z,13Z,16Z)); PGP(16:0/22:5(4Z,7Z,10Z,13Z,16Z)); Palmityl-CoA; Phosphate; Pyrophosphate; Water

## Description
Cardiolipin (CL) is an important component of the inner mitochondrial membrane where it constitutes about 20% of the total lipid composition. It is essential for the optimal function of numerous enzymes that are involved in mitochondrial energy metabolism (Wikipedia). Cardiolipin biosynthesis occurs mainly in the mitochondria, but there also exists an alternative synthesis route for CDP-diacylglycerol that takes place in the endoplasmic reticulum. This second route may supplement this pathway. All membrane-localized enzymes are coloured dark green in the image. First, dihydroxyacetone phosphate (or glycerone phosphate) from glycolysis is used by the cytosolic enzyme glycerol-3-phosphate dehydrogenase [NAD(+)] to synthesize sn-glycerol 3-phosphate. Second, the mitochondrial outer membrane enzyme glycerol-3-phosphate acyltransferase esterifies an acyl-group to the sn-1 position of sn-glycerol 3-phosphate to form 1-acyl-sn-glycerol 3-phosphate (lysophosphatidic acid or LPA). Third, the enzyme 1-acyl-sn-glycerol-3-phosphate acyltransferase converts LPA into phosphatidic acid (PA or 1,2-diacyl-sn-glycerol 3-phosphate) by esterifying an acyl-group to the sn-2 position of the glycerol backbone. PA is then transferred to the inner mitochondrial membrane to continue cardiolipin synthesis. Fourth, magnesium-dependent phosphatidate cytidylyltransferase catalyzes the conversion of PA into CDP-diacylglycerol. Fifth, CDP-diacylglycerol--glycerol-3-phosphate 3-phosphatidyltransferase synthesizes phosphatidylglycerophosphate (PGP). Sixth, phosphatidylglycerophosphatase and protein-tyrosine phosphatase dephosphorylates PGP to form phosphatidylglycerol (PG). Last, cardiolipin synthase catalyzes the synthesis of cardiolipin by transferring a phosphatidyl group from a second CDP-diacylglycerol to PG. It requires a divalent metal cation cofactor.